One subsystem of The Consensus Genome-Scale Metabolic Model of Kluyveromyces marxianus (LabFisUFV/KmarxianusEthanol), a genome-scale metabolic model of Kluyveromyces marxianus: 5 reactions and 4 genes.

1. biotin:CoA ligase (AMP-forming);, EC 6.2.1.11, 6.3.4.9, 6.3.4.10, 6.3.4.11
   ATP + biotin + H+ → biotinyl-5-AMP + diphosphate  (cytoplasm)
   Genes: BPL1 [KLMA_60514]

2. S-Adenosyl-L-methionine:8-amino-7-oxononanoate aminotransferase, EC 2.6.1.62
   8-amino-7-oxononanoate + S-adenosyl-L-methionine → 7,8-diaminononanoate + 2 H+ + S-adenosyl-4-methylthio-2-oxobutanoate  (cytoplasm)
   Genes: BIO3 [KLMA_10007] or BIO3 [KLMA_20831] or BIO3 [KLMA_50635]

3. 7,8-Diaminononanoate:carbon-dioxide cyclo-ligase, EC 6.3.3.3
   7,8-diaminononanoate + ATP + CO2 ⇌ ADP + dethiobiotin + H+ + phosphate  (cytoplasm)
   Genes: BIO4 [KLMA_10006] or BIO4 [KLMA_20832] or BIO4 [KLMA_50636]

4. 3-hydroxyglutaryl-[acp] methyl ester[c]<=>enoylglutaryl-[acp] methyl ester[c]+H2O[c]
   3-hydroxyglutaryl-[acp] methyl ester ⇌ enoylglutaryl-[acp] methyl ester + H2O  (cytoplasm)
   Genes: FAS1 [KLMA_40526]

5. 3-hydroxypimeloyl-[acp] methyl ester[c]<=>enoylpimeloyl-[acp] methyl ester[c]+H2O[c]
   3-hydroxypimeloyl-[acp] methyl ester ⇌ enoylpimeloyl-[acp] methyl ester + H2O  (cytoplasm)
   Genes: FAS1 [KLMA_40526]

Genes: BIO4, BPL1, BIO3, FAS1

Subsystem: Biotin metabolism